698954.3 (emmamglass/bacterialvaginosis_interactions), a genome-scale metabolic model of Gardnerella vaginalis 6420B: subsystems with one or two reactions
The model file names no subsystems; reactions are grouped by the subsystem or pathway that their identifiers have in BiGG, VMH, KEGG or MetaCyc, so a group may be only a fragment of its pathway.
Identifiers like gvg:HMPREF0421_20063 are KEGG genes, often of other species, which seem to stand in for this genome's matching genes.

Aminoacyl-tRNA biosynthesis
1. Glu-Trna(Gln):L-Glutamine Amido-Ligase(Adp-Forming) (rxn10534_c), EC 6.3.5.7
   H2O + L-Glutamine + Glu-tRNA(Gln) + ATP <-> Phosphate + L-Glutamate + Gln-tRNA(Gln) + ADP + H+  (cytosol)
   Genes: gvg:HMPREF0421_20063 or gva:HMPREF0424_0105 or gvg:HMPREF0421_20065 or nac:AQV86_03005
2. Asp-tRNA(Asn):L-glutamine amido-ligase (ADP-forming) (rxn11595_c), EC 6.3.5.6
   Asn-tRNA(Asn) + ADP + Phosphate + L-Glutamate + 2 H+ <-> Asp-tRNA(Asn) + H2O + ATP + L-Glutamine  (cytosol)
   Genes: gvg:HMPREF0421_20063 or gva:HMPREF0424_0105 or gvg:HMPREF0421_20065 or nac:AQV86_03005

Glyoxylate and dicarboxylate metabolism
1. Formyltetrahydrofolate Hydrolase (rxn32194_c), EC 3.5.1.10
   10-Formyltetrahydrofolate + H2O <-> Formate + Tetrahydrofolate + H+  (cytosol)
   Genes: sali:L593_08190
2. Phosphoglycolate Phosphatase, Glyoxysomal (rxn35247_c), EC 3.1.3.18
   2-Phosphoglycolate + H2O -> Glycolate + Phosphate  (cytosol)
   Genes: gva:HMPREF0424_0795 or cter:A606_04300

Chloroalkane and chloroalkene degradation
1. Reduced Ferredoxin:Acetylene Oxidoreductase (Atp-Hydrolysing) (rxn06926_c), EC 1.18.6.1
   Ethyne + H2O + ATP + H+ + Reducedferredoxin <-> Ethylene + ADP + Phosphate + Oxidizedferredoxin  (cytosol)
   Genes: mdv:C5Q96_04625 or con:TQ29_04800
2. cis-3-Chloro-2-propene-1-ol:NAD+ oxidoreductase (rxn14089_c), EC 1.1.1.1
   cis-3-Chloro-2-propene-1-ol + NAD <-> cis-3-Chloroallyl aldehyde + NADH + H+  (cytosol)
   Genes: gva:HMPREF0424_0254

Styrene degradation
1. Acrylamidase (rxn38278_c), EC 3.5.1.4
   Acrylamide + H2O -> Acrylate + NH3  (cytosol)
   Genes: lagg:B0E33_10030 or vei:Veis_0353

Tryptophan metabolism
1. Indole Acetamide Hydrolase (rxn38702_c), EC 3.5.1.4
   Indole-3-acetamide + H2O -> Indoleacetate + NH3  (cytosol)
   Genes: lagg:B0E33_10030 or vei:Veis_0353
2. Acetyl-CoA:aralkylamine N-acetyltransferase (rxn02084_c), EC 2.3.1.87
   Serotonin + Acetyl-CoA -> N-Acetylserotonin + CoA + H+  (cytosol)
   Genes: sff:FOB90_08355

Pentose and glucuronate interconversions
1. GALU (rxn38117_c), EC 2.7.7.9
   UTP + Glucose-1-phosphate <-> UDP-glucose + PPi  (cytosol)
   Genes: gva:HMPREF0424_0790

cyanate degradation
1. Carbonic acid hydro-lyase (rxn37640_c), EC 4.2.1.1
   H+ + H2CO3 <-> H2O + CO2  (cytosol)
   Genes: gva:HMPREF0424_0017

D-Alanine metabolism
1. ALAR (rxn38030_c), EC 5.1.1.1
   L-Alanine <-> D-Alanine  (cytosol)
   Genes: rrs:RoseRS_2559 or coa:DR71_1499 or gva:HMPREF0424_1052
2. ALAALAr (rxn38070_c), EC 6.3.2.4
   ATP + 2 D-Alanine -> ADP + Phosphate + H+ + Ala-Ala  (cytosol)
   Genes: gva:HMPREF0424_1233

N-Glycan biosynthesis
1. GDPmannose:dolichyl-phosphate O-beta-D-mannosyltransferase (rxn05918_c), EC 2.4.1.83
   GDP-mannose + Dolichyl phosphate + H+ <-> Dolichyl phosphate D-mannose + GDP  (cytosol)
   Genes: nsr:NS506_07821 or mag:amb1082

Butirosin and neomycin biosynthesis
1. FMN reductase (rxn13939_c), EC 1.5.1.-, 1.5.1.29, 1.5.1.38
   FMN + NADPH + H+ <-> FMNH2 + NADP  (cytosol)
   Genes: gvg:HMPREF0421_20229

Steroid hormone biosynthesis
1. Estrone 3-sulfate sulfohydrolase (rxn02798_c), EC 3.1.6.1, 3.1.6.2
   Estrone 3-sulfate + H2O -> Estrone + Sulfate + H+  (cytosol)
   Genes: vir:X953_15095

Ubiquinone and other terpenoid-quinone biosynthesis
1. rxn04673 (rxn04673_c), EC 2.5.1.-
   1-4-Dihydroxy-2-naphthoate + Phytyl diphosphate -> Demethylphylloquinone + CO2 + PPi + 2 H+  (cytosol)
   Genes: gva:HMPREF0424_0615
2. Tyrosine Transaminase (rxn37937_c), EC 2.6.1.1, 2.6.1.5, 2.6.1.57
   L-Tyrosine + 2-Oxoglutarate <-> L-Glutamate + p-hydroxyphenylpyruvate  (cytosol)
   Genes: gva:HMPREF0424_0235 or gva:HMPREF0424_1220

molybdenum cofactor biosynthesis
1. ATP:molybdopterin adenylyltransferase (rxn16574_c), EC 2.7.7.75
   Molybdopterin + ATP <-> 5'-O-{[({[(5aR,8R,9aR)-2-amino-4-oxo-6-sulfanyl-7-sulfido-3,5,5a,8,9a,10-hexahydro-4H-pyrano[3,2-g]pteridin-8-yl]methoxy}phosphinato)oxy]phosphinato}adenosine + PPi  (cytosol)
   Genes: bbay:A4V04_07180
2. Adenylyl-Molybdopterin:Molybdate Molybdate Transferase (Amp-Forming) (rxn16583_c), EC 2.10.1.1
   Molybdate + H+ + 5'-O-{[({[(5aR,8R,9aR)-2-amino-4-oxo-6-sulfanyl-7-sulfido-3,5,5a,8,9a,10-hexahydro-4H-pyrano[3,2-g]pteridin-8-yl]methoxy}phosphinato)oxy]phosphinato}adenosine <-> Mo-molybdopterin + H2O + AMP  (cytosol)
   Genes: iva:Isova_2221 or aai:AARI_04680

Chlorocyclohexane and chlorobenzene degradation
1. Chloroacetic acid halidohydrolase (rxn03599_c), EC 3.8.1.2, 3.8.1.3
   Chloroacetic acid + H2O <-> Cl- + H+ + Glycolate  (cytosol)
   Genes: gva:HMPREF0424_0848

Sulfur metabolism
1. alkanesulfonate, reduced-FMN:oxygen oxidoreductase (rxn07204_c), EC 1.14.14.5
   Alkanesulfonate + O2 + FMNH2 <-> Sulfite + RCHO + H2O + FMN  (cytosol)
   Genes: pam:PANA_1376

lactose degradation II
1. 3-Ketolactose Hydrolase (rxn38162_c), EC 3.2.1.23
   3-Ketolactose + H2O <-> 3-Keto-beta-D-galactose + beta-D-Glucose  (cytosol)
   Genes: bbf:BBB_0459

Ascorbate and aldarate metabolism
1. rxn07486 (rxn07486_c), EC 2.7.1.69
   L-Ascorbate + Protein N-pros-phosphohistidine <-> L-Ascorbate 6-phosphate + Protein histidine  (cytosol)
   Genes: gva:HMPREF0424_0633 or gva:HMPREF0424_1267 or gva:HMPREF0424_1266 or gva:HMPREF0424_1264

Limonene and pinene degradation
1. 4-isopropenyl-7-methyloxepan-2-one lactonohydrolase (rxn14136_c), EC 3.1.1.83
   (4S,7R)-4-Isopropenyl-7-methyl-2-oxo-oxepanone + H2O -> (3S)-6-Hydroxy-3-isopropenyl-heptanoate + H+  (cytosol)
   Genes: lmoi:VV02_08280

Caprolactam degradation
1. epsilon-Caprolactone lactonohydrolase (rxn02663_c), EC 3.1.1.-, 3.1.1.17
   2-Oxepanone + H2O -> 6-Hydroxyhexanoate + H+  (cytosol)
   Genes: lmoi:VV02_08280

Fatty Acid Degradation
1. Acetyl-Coa C-Acyltransferase, Putative / 3-Ketoacyl-Coa Thiolase, Putative (rxn31210_c), EC 2.3.1.9
   2 Acetyl-CoA <-> Acetoacetyl-CoA + CoA  (cytosol)
   Genes: gva:HMPREF0424_0362
2. primary_alcohol:NAD+ oxidoreductase (rxn05871_c), EC 1.1.1.1, 1.1.1.71
   1-Alcohol + NAD <-> NADH + H+ + RCHO  (cytosol)
   Genes: gva:HMPREF0424_0254

Fatty acid elongation
1. Acetyl-Coa C-Acyltransferase, Putative / 3-Ketoacyl-Coa Thiolase, Putative (rxn19980_c), EC 2.3.1.16, 2.3.1.9
   Butyryl-CoA + Acetyl-CoA <-> 3-Oxohexanoyl-CoA + CoA  (cytosol)
   Genes: gva:HMPREF0424_0362

Glutathione metabolism
1. Cytosol Aminopeptidase (rxn31689_c), EC 3.4.11.1, 3.4.11.2, 3.4.11.23
   R-S-Cysteinylglycine + H2O <-> R-S-Alanine + Glycine  (cytosol)
   Genes: gva:HMPREF0424_1149
2. L-cysteinylglycine dipeptidase (rxn32991_c), EC 3.4.11.1, 3.4.11.2, 3.4.11.23
   Cys-Gly + H2O <-> L-Cysteine + Glycine  (cytosol)
   Genes: gva:HMPREF0424_1149

Histidine metabolism
1. 5-Amino-2-oxopentanoate:2-oxoglutarate aminotransferase (rxn38148_c), EC 2.6.1.9
   imidazole acetol-phosphate + L-Glutamate <-> L-histidinol-phosphate + 2-Oxoglutarate  (cytosol)
   Genes: gva:HMPREF0424_0235

Biosynthesis of ansamycins
1. 1-deoxy-1-imino-D-erythrose 4-phosphate synthase (rxn38499_c), EC 2.2.1.1
   Aminofructose 6-phosphate + ribose-5-phosphate <-> Iminoerythrose 4-phosphate + Sedoheptulose7-phosphate  (cytosol)
   Genes: gva:HMPREF0424_0902 or apv:Apar_0129

Phenylpropanoid biosynthesis
1. Beta-D-Glucosyl-2-Coumarinate Glucohydrolase (rxn33569_c), EC 3.2.1.21
   beta-D-Glucosyl-2-coumarinate + H2O <-> 2-Coumarinate + beta-D-Glucose  (cytosol)
   Genes: now:GBF35_11770 or noa:BKM31_32915

Biotin metabolism
1. Biotin:CoA ligase (AMP-forming) (rxn00792_c), EC 6.2.1.11, 6.3.4.10, 6.3.4.11
   BIOT + ATP -> Biotinyl-5-AMP + PPi  (cytosol)
   Genes: wci:WS105_0555 or gva:HMPREF0424_1201
2. Biotinyl-5'-AMP:apo-[carboxylase] ligase (AMP-forming) (rxn06864_c), EC 6.3.4.10, 6.3.4.11, 6.3.4.15
   Apo-[carboxylase] + Biotinyl-5-AMP <-> AMP + 2 H+ + Holo-[carboxylase]  (cytosol)
   Genes: wci:WS105_0555 or gva:HMPREF0424_1201

Glycosphingolipid biosynthesis - ganglio series
1. N-Acetyl-D-galactosaminyl-(N-acetylneuraminyl)-D-galactosyl-D- glucosylceramide N-acetylhexosaminohydrolase (rxn15478_c), EC 3.2.1.52
   GM2 + H2O <-> N-Acetyl-beta-D-galactosamine + GM3  (cytosol)
   Genes: vig:BKP57_05100

enterobacterial common antigen biosynthesis
1. Udp-N-Acetyl-D-Glucosamine:Undecaprenyl-Phosphate N-Acetyl-D-Glucosamine Phosphotransferase (rxn08040_c), EC 2.7.8.33
   UDP-N-acetylglucosamine + Undecaprenylphosphate <-> Undecaprenyl diphospho N-acetyl-glucosamine + UMP  (cytosol)
   Genes: gva:HMPREF0424_1083

Synthesis and degradation of ketone bodies
1. Hydroxymethylglutaryl Coa Synthase, Mitochondrial (rxn30395_c), EC 2.3.3.10, 4.1.3.5
   H2O + Acetyl-CoA + Acetoacetyl-CoA -> CoA + H+ + HMG-CoA  (cytosol)
   Genes: gva:HMPREF0424_0359

superpathway of seleno-compound metabolism
1. O3-Acetyl-L-serine acetate-lyase (adding hydrogen sulfide) (rxn35480_c), EC 2.5.1.47
   O-Acetyl-L-serine + Selenide <-> Selenocysteine + Acetate  (cytosol)
   Genes: gvg:HMPREF0421_21031 or pfla:Pflav_073950

Inositol phosphate metabolism
1. 1D-myo-Inositol 1-phosphate phosphohydrolase (rxn30897_c), EC 3.1.3.25
   Inositol 1-phosphate + H2O -> L-Inositol + Phosphate  (cytosol)
   Genes: gva:HMPREF0424_0896
2. 1D-myo-Inositol 4-phosphate phosphohydrolase (rxn28169_c), EC 3.1.3.25
   Inositol 4-phosphate + H2O -> Phosphate + L-Inositol  (cytosol)
   Genes: gva:HMPREF0424_0896

Naphthalene degradation
1. Alcohol:Nad+ Oxidoreductase (rxn31891_c), EC 1.1.1.1
   (2-Naphthyl)methanol + NAD <-> 2-Naphthaldehyde + NADH + H+  (cytosol)
   Genes: gva:HMPREF0424_0254
2. 1-Hydroxymethylnaphthalene:Nad+ Oxidoreductase (rxn04726_c), EC 1.1.1.1
   1-Naphthalenemethanol + NAD <-> 1-Naphthaldehyde + NADH + H+  (cytosol)
   Genes: gva:HMPREF0424_0254

Butanoate metabolism
1. butanal dehydrogenase (rxn34627_c), EC 1.2.1.10, 1.2.1.57, 1.2.1.87
   Butanal + NAD + CoA <-> NADH + H+ + Butyryl-CoA  (cytosol)
   Genes: gva:HMPREF0424_0254
2. 4-Hydroxybutanoate:NAD+ oxidoreductase (rxn38972_c), EC 1.1.1.61, 1.2.1.16
   4-Oxobutanoate + NADH + H+ <-> 4-Hydroxybutanoate + NAD  (cytosol)
   Genes: gva:HMPREF0424_0561

ribose phosphorylation
1. D-Ribose Pyranase (rxn11775_c), EC 5.-.-.-, 5.4.99.-, 5.4.99.62
   Ribose <-> beta-D-Ribofuranose  (cytosol)
   Genes: gva:HMPREF0424_1335

glycerol degradation V
1. Phosphoenolpyruvate:glycerone phosphotransferase (rxn00745_c), EC 2.7.1.121
   Glycerone + Phosphoenolpyruvate -> Pyruvate + Glycerone-phosphate  (cytosol)
   Genes: acta:C1701_17790

pyoverdine I biosynthesis
1. RXN-11126 (rxn21417_c)
   2 N5-formyl-N5-hydroxy-L-ornithine + L-Lysine + L-2,4-Diaminobutyrate + L-Glutamate + L-Arginine + 2 L-Serine + L-Tyrosine + 2 L-Threonine <-> ferribactin + 12 H2O  (cytosol)
2. rxn42091_c
   11 ATP + L-Glutamate + L-Lysine + L-Arginine + 2 L-Serine + L-Tyrosine + 2 L-Threonine + L-2,4-Diaminobutyrate + 2 N5-formyl-N5-hydroxy-L-ornithine <-> H2O + 11 PPi + 11 AMP + 22 H+ + ferribactin  (cytosol)

glycogen degradation I
1. Maltodextrin Phosphorylase (rxn26127_c), EC 2.4.1.1
   Maltotetraose + Phosphate <-> Amylotriose + Glucose-1-phosphate  (cytosol)

Carotenoid biosynthesis
1. 4,4'-Diapophytoene:Fad Oxidoreductase (rxn07468_c), EC 1.3.8.2
   Dehydrosqualene -> 4,4'-Diaponeurosporene + 6 H+  (cytosol)
2. 4,4'-Diapophytoene:Fad Oxidoreductase (rxn39847_c), EC 1.3.8.o
   3 FADH2 + 4,4'-Diaponeurosporene -> 3 FAD + Dehydrosqualene  (cytosol)

hypotaurine degradation
1. rxn42436_c, EC 2.6.1.77
   Hypotaurine + Pyruvate <-> 2-sulfinoacetaldehyde + L-Alanine  (cytosol)
2. rxn44232_c
   H2O + 2-sulfinoacetaldehyde <-> Acetaldehyde + Sulfite  (cytosol)

superpathway of phospholipid biosynthesis I (bacteria)
1. Acyl-Coa:Sn-Glycerol-3-Phosphate 1-O-Acyltransferase (rxn10204_c), EC 2.3.1.15
   Glycerol-3-phosphate + strcoa <-> CoA + 1-octadecanoyl-sn-glycerol 3-phosphate  (cytosol)

archaetidylserine and archaetidylethanolamine biosynthesis
1. rxn46348_c, EC 1.3.1.101
   8 NAD(P)+ + (2S)-2,3-bis{[(3R,7R,11R)-3,7,11,15-tetramethylhexadecyl]oxy}propyl phosphate <-> 2,3-Bis-O-(geranylgeranyl)glycerol 1-phosphate + 8 NADH-P-OR-NOP + 8 H+  (cytosol)
2. rxn45744_c
   16 Oxidized-ferredoxins + (2S)-2,3-bis{[(3R,7R,11R)-3,7,11,15-tetramethylhexadecyl]oxy}propyl phosphate <-> 16 H+ + 2,3-Bis-O-(geranylgeranyl)glycerol 1-phosphate + 16 Reduced-ferredoxins  (cytosol)

L-methionine biosynthesis IV (archaea)
1. rxn41427_c, EC 2.8.1.m
   3 H+ + H2S + L-Aspartate4-semialdehyde + 2 Reduced-ferredoxins <-> H2O + Homocysteine + 2 Oxidized-ferredoxins  (cytosol)

superpathway of ergosterol biosynthesis I
1. squalene synthase (rxn23431_c), EC 2.5.1.21
   2 Farnesyldiphosphate + NADH-P-OR-NOP <-> Supraene + 2 PPi + H+ + NAD(P)+  (cytosol)

indole-3-acetate degradation
1. Anthranilate Hydroxylase (rxn17066_c), EC 1.14.12.1
   O2 + 3 H+ + Anthranilate + NADH-P-OR-NOP <-> CO2 + NH3 + Catechol + NAD(P)+  (cytosol)

poly(ribitol phosphate) wall teichoic acid biosynthesis I (B. subtilis)
1. Udp-N-Acetyl-D-Mannosamine:N-Acetyl-Beta-D-Glucosaminyldiphosphoundecaprenol Beta-1,4-N-Acetylmannosaminyltransferase (rxn03852_c), EC 2.4.1.187
   UDP-N-acetyl-D-mannosamine + Undecaprenyl diphospho N-acetyl-glucosamine <-> N-Acetyl-beta-D-mannosaminyl-1,4-N-acetyl-D- glucosaminyldiphosphoundecaprenol + UDP  (cytosol)

assimilatory sulfate reduction II
1. SULFITE-REDUCTASE-FERREDOXIN-RXN (rxn27266_c), EC 1.8.7.1
   3 H2O + H2S + 6 Oxidized-ferredoxins <-> 6 H+ + Sulfite + 6 Reduced-ferredoxins  (cytosol)

iron reduction and absorption
1. RXN-9458.ce (rxn25583_c)
   2 Fe2+ [extracellular] <-> 2 Fe2+ [cytosol]

hydrogen production I
1. bifurcating [FeFe] hydrogenase (rxn22535_c), EC 1.12.1.4
   NAD + 2 H2 + 2 Oxidized-ferredoxins <-> NADH + 3 H+ + 2 Reduced-ferredoxins  (cytosol)